# Cardiolipin Biosynthesis CL(i-13:0/i-16:0/i-13:0/18:2(9Z,11Z)) (SMP0058313, PW059238)

Organism: Homo sapiens
Category: Disease

## Summary
Cardiolipin (CL) is an important component of the inner mitochondrial membrane where it constitutes about 20% of the total lipid composition. It is essential for the optimal function of numerous enzymes that are involved in mitochondrial energy metabolism. (Wikipedia) Cardiolipin biosynthesis occurs mainly in the mitochondria, but there also exists an alternative synthesis route for CDP-diacylglycerol that takes place in the endoplasmic reticulum. This second route may supplement this pathway. All membrane-localized enzymes are coloured dark green in the image. First, dihydroxyacetone phosphate (or glycerone phosphate) from glycolysis is used by the cytosolic enzyme glycerol-3-phosphate dehydrogenase [NAD(+)] to synthesize sn-glycerol 3-phosphate. Second, the mitochondrial outer membrane enzyme glycerol-3-phosphate acyltransferase esterifies an acyl-group to the sn-1 position of sn-glycerol 3-phosphate to form 1-acyl-sn-glycerol 3-phosphate (lysophosphatidic acid or LPA). Third, the enzyme 1-acyl-sn-glycerol-3-phosphate acyltransferase converts LPA into phosphatidic acid (PA or 1,2-diacyl-sn-glycerol 3-phosphate) by esterifying an acyl-group to the sn-2 position of the glycerol backbone. PA is then transferred to the inner mitochondrial membrane to continue cardiolipin synthesis. Fourth, magnesium-dependent phosphatidate cytidylyltransferase catalyzes the conversion of PA into CDP-diacylglycerol. Fifth, CDP-diacylglycerol--glycerol-3-phosphate 3-phosphatidyltransferase synthesizes phosphatidylglycerophosphate (PGP). Sixth, phosphatidylglycerophosphatase and protein-tyrosine phosphatase dephosphorylates PGP to form phosphatidylglycerol (PG). Last, cardiolipin synthase catalyzes the synthesis of cardiolipin by transferring a phosphatidyl group from a second CDP-diacylglycerol to PG. It requires a divalent metal cation cofactor. Newly synthesized cardiolipins undergo remodeling, a process carried out by the enzyme tafazzin. A mutated tafazzin gene disrupts this post-synthetic remodeling and causes Barth syndrome (BTHS), an X-linked human disease (PMID: 16973164). BTHS patients seem to lack acyl specificity and consequently, many potential cardiolipin species can exist (PMID: 16226238).

## Reactions and transport
1. NADH + Dihydroxyacetone phosphate + Hydrogen Ion => NAD + Glycerol 3-phosphate; enzyme: Glycerol-3-phosphate dehydrogenase [NAD(+)], cytoplasmic (GPD1)
2. Isotridecanoyl-CoA + Glycerol 3-phosphate => Coenzyme A + LPA(i-13:0/0:0); enzyme: Glycerol-3-phosphate acyltransferase 1, mitochondrial (GPAM)
3. LPA(i-13:0/0:0) + Isohexadecanoyl-CoA => Coenzyme A + PA(i-13:0/i-16:0); enzyme: 1-acyl-sn-glycerol-3-phosphate acyltransferase epsilon (AGPAT5)
4. PA(i-13:0/i-16:0) + Cytidine triphosphate => CDP-DG(i-13:0/i-16:0) + Pyrophosphate; enzyme: Phosphatidate cytidylyltransferase 2 (CDS2); EC 2.7.7.41
5. CDP-DG(i-13:0/i-16:0) + Glycerol 3-phosphate => Cytidine monophosphate + PGP(i-13:0/i-16:0); enzyme: CDP-diacylglycerol--glycerol-3-phosphate 3-phosphatidyltransferase, mitochondrial (PGS1); EC 2.7.8.5
6. Water + PGP(i-13:0/i-16:0) => PG(i-13:0/i-16:0) + Phosphate; enzyme: Phosphatidylglycerophosphatase and protein-tyrosine phosphatase 1 (PTPMT1)
7. PG(i-13:0/i-16:0) + CDP-DG(i-13:0/18:2(9Z,11Z)) => Cytidine monophosphate + CL(i-13:0/i-16:0/i-13:0/18:2(9Z,11Z)); enzyme: Cardiolipin synthase (CRLS1)

## Linked pathways
Glycolysis via Dihydroxyacetone phosphate

## Proteins
Phosphatidate cytidylyltransferase 2 (CDS2, O95674); Cardiolipin synthase (CRLS1, Q9UJA2); CDP-diacylglycerol--glycerol-3-phosphate 3-phosphatidyltransferase, mitochondrial (PGS1, Q32NB8); Glycerol-3-phosphate acyltransferase 1, mitochondrial (GPAM, Q9HCL2); Glycerol-3-phosphate dehydrogenase [NAD(+)], cytoplasmic (GPD1, P21695); Phosphatidylglycerophosphatase and protein-tyrosine phosphatase 1 (PTPMT1, Q8WUK0); 1-acyl-sn-glycerol-3-phosphate acyltransferase epsilon (AGPAT5, Q9NUQ2)

## Metabolites
CDP-DG(i-13:0/18:2(9Z,11Z)); CDP-DG(i-13:0/i-16:0); CL(i-13:0/i-16:0/i-13:0/18:2(9Z,11Z)); Coenzyme A; Cytidine monophosphate; Cytidine triphosphate; Dihydroxyacetone phosphate; Glycerol 3-phosphate; Hydrogen Ion; Isohexadecanoyl-CoA; Isotridecanoyl-CoA; LPA(i-13:0/0:0); NAD; NADH; PA(i-13:0/i-16:0); PG(i-13:0/i-16:0); PGP(i-13:0/i-16:0); Phosphate; Pyrophosphate; Water

## References
PMID 16678169, PMID 21173190, PMID 22409430, PMID 18238778, PMID 16460752, PMID 24549054, PMID 7772607, PMID 14702039, PMID 17974005